Lactobacillus rhamnosus strain 40f (Tjmoutinho/Lactobacillus): Pyruvate metabolism
Organism: Lacticaseibacillus rhamnosus
10 reactions and 21 genes.
The model file names no subsystems; reactions are grouped by the subsystem or pathway that their identifiers have in BiGG, VMH, KEGG or MetaCyc, so a group may be only a fragment of its pathway.

reaction | equation | compartment | EC | gene rule | PMID
rxn00146_c: (R)-Lactate:ferricytochrome-c 2-oxidoreductase | 2 Cytochrome c3+ + D-Lactate ⇌ Pyruvate + 2 H+ + 2 Cytochrome c2+ | cytosol | 1.1.2.4 | 47715__SBML_DOTcSBML_DOT__peg_._147 or 47715__SBML_DOTcSBML_DOT__peg_._3251 or 47715__SBML_DOTcSBML_DOT__peg_._3252 or 47715__SBML_DOTcSBML_DOT__peg_._719 | -
rxn00152_c: Pyruvate:oxygen 2-oxidoreductase (phosphorylating) | O2 + Phosphate + Pyruvate + H+ → CO2 + H2O2 + Acetylphosphate | cytosol | 1.2.3.3 | 47715__SBML_DOTcSBML_DOT__peg_._131 or 47715__SBML_DOTcSBML_DOT__peg_._1947 | -
rxn00500_c: (R)-Lactate:NAD+ oxidoreductase | NAD + D-Lactate ⇌ NADH + Pyruvate + H+ | cytosol | 1.1.1.28 | (47715__SBML_DOTcSBML_DOT__peg_._147 or 47715__SBML_DOTcSBML_DOT__peg_._3251 or 47715__SBML_DOTcSBML_DOT__peg_._3252 or 47715__SBML_DOTcSBML_DOT__peg_._719) or (47715__SBML_DOTcSBML_DOT__peg_._147 or 47715__SBML_DOTcSBML_DOT__peg_._3251 or 47715__SBML_DOTcSBML_DOT__peg_._3252 or 47715__SBML_DOTcSBML_DOT__peg_._719) | -
rxn00145_c: (S)-Lactate:ferricytochrome-c 2-oxidoreductase | 2 Cytochrome c3+ + L-Lactate ⇌ Pyruvate + 2 H+ + 2 Cytochrome c2+ | cytosol | 1.1.2.3 | 47715__SBML_DOTcSBML_DOT__peg_._1205 or 47715__SBML_DOTcSBML_DOT__peg_._1336 or 47715__SBML_DOTcSBML_DOT__peg_._1698 or 47715__SBML_DOTcSBML_DOT__peg_._2739 | -
rxn00151_c: ATP:pyruvate,phosphate phosphotransferase | ATP + Phosphate + Pyruvate ⇌ PPi + AMP + Phosphoenolpyruvate + 2 H+ | cytosol | 2.7.9.1 | 47715__SBML_DOTcSBML_DOT__peg_._2172 | -
rxn00157_c: Acetyl-CoA:formate C-acetyltransferase | Acetyl-CoA + Formate ⇌ CoA + Pyruvate | cytosol | 2.3.1.54 | 47715__SBML_DOTcSBML_DOT__peg_._2340 or 47715__SBML_DOTcSBML_DOT__peg_._2339 | -
rxn00162_c: oxaloacetate carboxy-lyase (pyruvate-forming) | Oxaloacetate + H+ → CO2 + Pyruvate | cytosol | 1.1.1.38, 1.1.1.40, 4.1.1.112 | 47715__SBML_DOTcSBML_DOT__peg_._1773 or 47715__SBML_DOTcSBML_DOT__peg_._1783 or 47715__SBML_DOTcSBML_DOT__peg_._1782 or 47715__SBML_DOTcSBML_DOT__peg_._2119 | -
rxn00159_c: (S)-malate:NAD+ oxidoreductase (decarboxylating) | NAD + L-Malate → NADH + CO2 + Pyruvate | cytosol | 1.1.1.38, 1.1.1.39 | 47715__SBML_DOTcSBML_DOT__peg_._934 | -
rxn00161_c: (S)-Malate:NADP+ oxidoreductase(oxaloacetate-decarboxylating) | NADP + L-Malate → NADPH + CO2 + Pyruvate | cytosol | 1.1.1.40 | 47715__SBML_DOTcSBML_DOT__peg_._2272 | -
rxn00542_c: (S)-lactate acetaldehyde-lyase (formate-forming) | L-Lactate ⇌ Formate + Acetaldehyde | cytosol | 4.1.2.36 | 47715__SBML_DOTcSBML_DOT__peg_._2587 or 47715__SBML_DOTcSBML_DOT__peg_._2634 | -

Genes: 47715__SBML_DOTcSBML_DOT__peg_._131, 47715__SBML_DOTcSBML_DOT__peg_._1947, 47715__SBML_DOTcSBML_DOT__peg_._147, 47715__SBML_DOTcSBML_DOT__peg_._3251, 47715__SBML_DOTcSBML_DOT__peg_._3252, 47715__SBML_DOTcSBML_DOT__peg_._719, 47715__SBML_DOTcSBML_DOT__peg_._1773, 47715__SBML_DOTcSBML_DOT__peg_._1783, 47715__SBML_DOTcSBML_DOT__peg_._1782, 47715__SBML_DOTcSBML_DOT__peg_._2119, 47715__SBML_DOTcSBML_DOT__peg_._1205, 47715__SBML_DOTcSBML_DOT__peg_._1336, 47715__SBML_DOTcSBML_DOT__peg_._1698, 47715__SBML_DOTcSBML_DOT__peg_._2739, 47715__SBML_DOTcSBML_DOT__peg_._2172, 47715__SBML_DOTcSBML_DOT__peg_._934, 47715__SBML_DOTcSBML_DOT__peg_._2272, 47715__SBML_DOTcSBML_DOT__peg_._2587, 47715__SBML_DOTcSBML_DOT__peg_._2634, 47715__SBML_DOTcSBML_DOT__peg_._2340, 47715__SBML_DOTcSBML_DOT__peg_._2339